metaCyc (sthiele/pyasp): aerobic respiration I (cytochrome c)
Organism: an organism or community that the file does not name
4 reactions.
The model file names no subsystems; reactions are grouped by the subsystem or pathway that their identifiers have in BiGG, VMH, KEGG or MetaCyc, so a group may be only a fragment of its pathway.

reaction | equation | compartment | EC | gene rule | PMID
NADH dehydrogenase (ubiquinone-8 ) | NADH: C21H27N7O14P2 + a ubiquinone: C14H17O4R + H+: H <=> NAD+: C21H26N7O14P2 + a ubiquinol: C14H19O4R | CCO-CYTOSOL | - | - | -
succinate dehydrogenase (irreversible) | a ubiquinone: C14H17O4R + succinate: C4H4O4 <=> fumarate: C4H2O4 + a ubiquinol: C14H19O4R | CCO-CYTOSOL | - | - | -
NADH dehydrogenase (Menaquinone 7 & cpd00418 proton) | NAD(P)H: HNAD(P)+ + H+: H + a quinone: <=> a quinol: + NAD(P)+: | CCO-CYTOSOL | - | - | -
CYTOCHROME-C-OXIDASE-RXN | oxygen: O2 + 4 a reduced cytochrome c: <=> 2 H2O: H2O + 4 an oxidized cytochrome c: | CCO-CYTOSOL | - | - | -